Nucleotide salvage pathway in Helicobacter pylori GAM250AFi
Subsystem of AGORA2 Helicobacter pylori GAM250AFi, a genome-scale metabolic model of Helicobacter pylori GAM250AFi, version 2.01. It holds 3 reactions and 3 genes.
Reactions are grouped by the subsystem they have in other AGORA2 strains.

1. Adenine Phosphoribosyltransferase, EC 2.4.2.7, 2.4.2.8
   Adenine + 5-Phospho-alpha-D-ribose 1-diphosphate → AMP + Diphosphate  (cytoplasm)
   Genes: HMPREF1411_RS05200 or WP_001006105.1

2. Guanine Phosphoribosyltransferase, EC 2.4.2.22, 2.4.2.7, 2.4.2.8
   Guanine + 5-Phospho-alpha-D-ribose 1-diphosphate → GMP + Diphosphate  (cytoplasm)
   Genes: HMPREF1411_RS03485

3. Hypoxanthine Phosphoribosyltransferase (Hypoxanthine), EC 2.4.2.8
   Hypoxanthine + 5-Phospho-alpha-D-ribose 1-diphosphate → IMP + Diphosphate  (cytoplasm)